N_pharaonis_iOG654 (ankueken/SCC): Riboflavin metabolism
Organism: an organism or community that the file does not name
33 reactions and 11 genes.
The model file names no subsystems; reactions are grouped by the subsystem or pathway that their identifiers have in BiGG, VMH, KEGG or MetaCyc, so a group may be only a fragment of its pathway.

1. ATP:riboflavin 5'-phosphotransferase_k1 (R00549_k1)
   Riboflavin + ATP + Enzyme_GPR_562 -> Enzyme_GPR_562_complex
   Genes: Empty_grRule_78

2. ATP:riboflavin 5'-phosphotransferase_k1 (R00549_k1_rev)
   Enzyme_GPR_562_complex -> Riboflavin + ATP + Enzyme_GPR_562
   Genes: Empty_grRule_78

3. ATP:riboflavin 5'-phosphotransferase_k2 (R00549_k2)
   Enzyme_GPR_562_complex -> ADP + H+ + FMN + Enzyme_GPR_562
   Genes: Empty_grRule_78

4. Riboflavin-5-phosphate phosphohydrolase (acid optimum)_k1 (R00548_k1)
   H2O + FMN + Enzyme_GPR_566 -> Enzyme_GPR_566_complex
   Genes: Empty_grRule_81

5. Riboflavin-5-phosphate phosphohydrolase (acid optimum)_k1 (R00548_k1_rev)
   Enzyme_GPR_566_complex -> H2O + FMN + Enzyme_GPR_566
   Genes: Empty_grRule_81

6. ATP:FMN adenylyltransferase_k1 (R00161_k1)
   ATP + FMN + Enzyme_GPR_96 -> Enzyme_GPR_96_complex
   Genes: Empty_grRule_185

7. ATP:FMN adenylyltransferase_k1 (R00161_k1_rev)
   Enzyme_GPR_96_complex -> ATP + FMN + Enzyme_GPR_96
   Genes: Empty_grRule_185

8. ATP:FMN adenylyltransferase_k2 (R00161_k2)
   Enzyme_GPR_96_complex -> Pyrophosphate + FAD + Enzyme_GPR_96
   Genes: Empty_grRule_185

9. Riboflavin-5-phosphate phosphohydrolase (acid optimum)_k2 (R00548_k2)
   Enzyme_GPR_566_complex -> Riboflavin + Orthophosphate + Enzyme_GPR_566
   Genes: Empty_grRule_81

10. 5-Amino-6-(5-phosphoribitylamino)uracil:NADP+ 1'-oxidoreductase_k1 (R03458_k1)
   NADPH + 5-Amino-6-(5'-phosphoribosylamino)uracil + H+ + Enzyme_GPR_580 -> Enzyme_GPR_580_complex
   Genes: Empty_grRule_94

11. 5-Amino-6-(5-phosphoribitylamino)uracil:NADP+ 1'-oxidoreductase_k1 (R03458_k1_rev)
   Enzyme_GPR_580_complex -> NADPH + 5-Amino-6-(5'-phosphoribosylamino)uracil + H+ + Enzyme_GPR_580
   Genes: Empty_grRule_94

12. 5-Amino-6-(5-phosphoribitylamino)uracil:NADP+ 1'-oxidoreductase_k2 (R03458_k2)
   Enzyme_GPR_580_complex -> 5-Amino-6-(5'-phosphoribitylamino)uracil + NADP+ + Enzyme_GPR_580
   Genes: Empty_grRule_94

13. 3.1.3.-_k1 (R07280_k1)
   5-Amino-6-(5'-phosphoribitylamino)uracil + H2O + Enzyme_GPR_264 -> Enzyme_GPR_264_complex
   Genes: Empty_grRule_336

14. 3.1.3.-_k1 (R07280_k1_rev)
   Enzyme_GPR_264_complex -> 5-Amino-6-(5'-phosphoribitylamino)uracil + H2O + Enzyme_GPR_264
   Genes: Empty_grRule_336

15. 3.1.3.-_k2 (R07280_k2)
   Enzyme_GPR_264_complex -> Orthophosphate + 4-(1-D-Ribitylamino)-5-amino-2,6-dihydroxypyrimidine + Enzyme_GPR_264
   Genes: Empty_grRule_336

16. 6,7-Dimethyl-8-(1-D-ribityl)lumazine:6,7-dimethyl-8-(1-D-ribityl)_k1 (R04457_k1)
   3, 4-Dihydroxy-2-butanone 4-phosphate + 4-(1-D-Ribitylamino)-5-amino-2,6-dihydroxypyrimidine + Enzyme_GPR_25 -> Enzyme_GPR_25_complex
   Genes: Empty_grRule_120

17. 6,7-Dimethyl-8-(1-D-ribityl)lumazine:6,7-dimethyl-8-(1-D-ribityl)_k1 (R04457_k1_rev)
   Enzyme_GPR_25_complex -> 3, 4-Dihydroxy-2-butanone 4-phosphate + 4-(1-D-Ribitylamino)-5-amino-2,6-dihydroxypyrimidine + Enzyme_GPR_25
   Genes: Empty_grRule_120

18. 6,7-Dimethyl-8-(1-D-ribityl)lumazine:6,7-dimethyl-8-(1-D-ribityl)_k2 (R04457_k2)
   Enzyme_GPR_25_complex -> 6,7-Dimethyl-8-(1-D-ribityl)lumazine + 2 H2O + Orthophosphate + H+ + Enzyme_GPR_25
   Genes: Empty_grRule_120

19. 6,7-Dimethyl-8-(1-D-ribityl)lumazine:6,7-dimethyl-8-(1-D-ribityl)_k1 (R00066_k1)
   2 6,7-Dimethyl-8-(1-D-ribityl)lumazine + H+ + Enzyme_GPR_505 -> Enzyme_GPR_505_complex
   Genes: Empty_grRule_553

20. 6,7-Dimethyl-8-(1-D-ribityl)lumazine:6,7-dimethyl-8-(1-D-ribityl)_k1 (R00066_k1_rev)
   Enzyme_GPR_505_complex -> 2 6,7-Dimethyl-8-(1-D-ribityl)lumazine + H+ + Enzyme_GPR_505
   Genes: Empty_grRule_553

21. 6,7-Dimethyl-8-(1-D-ribityl)lumazine:6,7-dimethyl-8-(1-D-ribityl)_k2 (R00066_k2)
   Enzyme_GPR_505_complex -> Riboflavin + 4-(1-D-Ribitylamino)-5-amino-2,6-dihydroxypyrimidine + Enzyme_GPR_505
   Genes: Empty_grRule_553

22. 2,5-Diamino-6-hydroxy-4-(5-phosphoribosylamino)-pyrimidine_k1 (R03459_k1)
   H2O + 2,5-Diamino-6-hydroxy-4-(5'-phosphoribosylamino)-pyrimidine + Enzyme_GPR_582 -> Enzyme_GPR_582_complex
   Genes: Empty_grRule_96

23. 2,5-Diamino-6-hydroxy-4-(5-phosphoribosylamino)-pyrimidine_k1 (R03459_k1_rev)
   Enzyme_GPR_582_complex -> H2O + 2,5-Diamino-6-hydroxy-4-(5'-phosphoribosylamino)-pyrimidine + Enzyme_GPR_582
   Genes: Empty_grRule_96

24. 2,5-Diamino-6-hydroxy-4-(5-phosphoribosylamino)-pyrimidine_k2 (R03459_k2)
   Enzyme_GPR_582_complex -> NH3 + 5-Amino-6-(5'-phosphoribosylamino)uracil + Enzyme_GPR_582
   Genes: Empty_grRule_96

25. FAD nucleotidohydrolase_k1 (R00160_k1)
   FAD + H2O + Enzyme_GPR_97 -> Enzyme_GPR_97_complex
   Genes: Empty_grRule_186

26. FAD nucleotidohydrolase_k1 (R00160_k1_rev)
   Enzyme_GPR_97_complex -> FAD + H2O + Enzyme_GPR_97
   Genes: Empty_grRule_186

27. FAD nucleotidohydrolase_k2 (R00160_k2)
   Enzyme_GPR_97_complex -> AMP + 2 H+ + FMN + Enzyme_GPR_97
   Genes: Empty_grRule_186

28. 5.4.99.-_k1 (R07281_k1)
   D-Ribulose 5-phosphate + Enzyme_GPR_265 -> Enzyme_GPR_265_complex
   Genes: Empty_grRule_337

29. 5.4.99.-_k1 (R07281_k1_rev)
   Enzyme_GPR_265_complex -> D-Ribulose 5-phosphate + Enzyme_GPR_265
   Genes: Empty_grRule_337

30. 5.4.99.-_k2 (R07281_k2)
   Enzyme_GPR_265_complex -> 3, 4-Dihydroxy-2-butanone 4-phosphate + Formate + H+ + Enzyme_GPR_265
   Genes: Empty_grRule_337

31. GTP 7,8-8,9-dihydrolase (pyrophosphate-forming)_k1 (R00425_k1)
   3 H2O + GTP + Enzyme_GPR_308 -> Enzyme_GPR_308_complex
   Genes: Empty_grRule_376

32. GTP 7,8-8,9-dihydrolase (pyrophosphate-forming)_k1 (R00425_k1_rev)
   Enzyme_GPR_308_complex -> 3 H2O + GTP + Enzyme_GPR_308
   Genes: Empty_grRule_376

33. GTP 7,8-8,9-dihydrolase (pyrophosphate-forming)_k2 (R00425_k2)
   Enzyme_GPR_308_complex -> Pyrophosphate + 2,5-Diamino-6-hydroxy-4-(5'-phosphoribosylamino)-pyrimidine + Formate + 3 H+ + Enzyme_GPR_308
   Genes: Empty_grRule_376

Genes: Empty_grRule_78, Empty_grRule_81, Empty_grRule_94, Empty_grRule_96, Empty_grRule_120, Empty_grRule_185, Empty_grRule_186, Empty_grRule_336, Empty_grRule_337, Empty_grRule_376, Empty_grRule_553